R Group Synthesis in an organism or community that the file does not name
Subsystem of Skeletal Muscle ['T1(81429)'] (ACabbia/tissueModels-distance), a genome-scale metabolic model of an organism or community that the file does not name. It holds 3 reactions.
The model file names no subsystems; reactions are grouped by the subsystem or pathway that their identifiers have in BiGG, VMH, KEGG or MetaCyc, so a group may be only a fragment of its pathway.

- fatty acyl-CoA <=> 4 H+ + palmitoyl-CoA(4-) in the mitochondrion. R group to palmitate conversion, no gene assigned.
- FADH2(2-) [mitochondrion] + 4 H+ [mitochondrion] + (E)-hexadec-2-enoyl-CoA(4-) [cytoplasm] => fatty acyl-CoA [cytoplasm] + FAD [mitochondrion]. R group artificial flux (C16:1), no gene assigned.
- fatty acyl-CoA <=> 4 H+ + palmitoyl-CoA(4-) in the cytoplasm. R group to palmitate conversion, no gene assigned.